AGORA 1.03 Clostridium sp. SS2/1: Folate metabolism
Organism: Clostridium sp. SS2/1
21 reactions and 12 genes.

1. alkaline phosphatase (Dihydroneopterin), EC 3.1.3.1
   7,8-dihydroneopterin 3-triphosphate(4-) + 3 H2O -> Dihydroneopterin + 2 H+ + 3 phosphate  (cytosol)
   Genes: 411484.7.peg.1412

2. dihydroneopterin aldolase
   Dihydroneopterin -> 2-Amino-4-hydroxy-6-hydroxymethyl-7,8-dihydropteridine + glycolaldehyde  (cytosol)
   Genes: 411484.7.peg.1410

3. dihydropteroate synthase
   2-Amino-4-hydroxy-6-hydroxymethyl-7,8-dihydropteridine + 4-Aminobenzoate -> Dihydropteroate + H2O  (cytosol)
   Genes: 411484.7.peg.1411

4. dihydrofolate synthase, EC 6.3.2.12, 6.3.2.17
   ATP + Dihydropteroate + L-glutamate(1-) -> ADP + 7,8-Dihydrofolate + H+ + phosphate  (cytosol)
   Genes: (411484.7.peg.1413 and 411484.7.peg.43) or (411484.7.peg.1413 and 411484.7.peg.43)

5. dihydrofolate reductase
   7,8-Dihydrofolate + NADP+ <-> Folate + NADPH  (cytosol)
   Genes: 411484.7.peg.100

6. Dihydrofolate Reductase, EC 1.5.1.3
   7,8-Dihydrofolate + H+ + NADPH <-> NADP+ + 5,6,7,8-Tetrahydrofolate  (cytosol)
   Genes: 411484.7.peg.100

7. TetrahydrofolateL-glutamate gamma-ligase (ADP-forming), EC 6.3.2.17
   ATP + L-glutamate(1-) + 5,6,7,8-Tetrahydrofolate -> ADP + H+ + phosphate + Tetrahydrofolyl-[Glu](2)  (cytosol)
   Genes: (411484.7.peg.1413 and 411484.7.peg.43) or (411484.7.peg.1413 and 411484.7.peg.43)

8. Formate-Tetrahydrofolate Ligase
   ATP + Formate + 5,6,7,8-Tetrahydrofolate -> 10-Formyltetrahydrofolate + ADP + phosphate  (cytosol)
   Genes: 411484.7.peg.1703

9. Folylpolyglutamate Synthetase (10Fthf)
   10-Formyltetrahydrofolate + ATP + 4 L-glutamate(1-) -> 10-formyltetrahydrofolate-[Glu](5) + ADP + 3 H2O + H+ + phosphate  (cytosol)
   Genes: (411484.7.peg.1413 and 411484.7.peg.43) or (411484.7.peg.1413 and 411484.7.peg.43)

10. Methenyltetrahydrofolate Cyclohydrolase, EC 1.5.1.15, 3.5.4.9
   H2O + 5,10-Methenyltetrahydrofolate <-> 10-Formyltetrahydrofolate + H+  (cytosol)
   Genes: 411484.7.peg.1702 and 411484.7.peg.1703

11. 2-amino-4-hydroxy-6-hydroxymethyldihydropteridine diphosphokinase
   2-Amino-4-hydroxy-6-hydroxymethyl-7,8-dihydropteridine + ATP -> 2-Amino-4-hydroxy-6-hydroxymethyl-7,8-dihydropteridine diphosphate + AMP + H+  (cytosol)
   Genes: 411484.7.peg.1410

12. dihydropteroate synthase, EC 2.5.1.15
   2-Amino-4-hydroxy-6-hydroxymethyl-7,8-dihydropteridine diphosphate + 4-Aminobenzoate -> Dihydropteroate + Diphosphate  (cytosol)
   Genes: 411484.7.peg.1411

13. Meso-diaminopimelate D-dehydrogenase
   meso-2,6-Diaminoheptanedioate + H2O + NADP+ <-> H+ + L-2-Amino-6-oxopimelate + NADPH + Ammonium  (cytosol)
   Genes: 411484.7.peg.337

14. 5-Formethyltetrahydrofolate Cyclo-Ligase, EC 6.3.3.2
   5-formyltetrahydrofolate(2-) + ATP -> ADP + 5,10-Methenyltetrahydrofolate + phosphate  (cytosol)
   Genes: 411484.7.peg.1746

15. Methylenetetrahydrofolate Dehydrogenase (NADP), EC 1.5.1.5
   5,10-Methylenetetrahydrofolate + NADP+ <-> 5,10-Methenyltetrahydrofolate + NADPH  (cytosol)
   Genes: 411484.7.peg.1702

16. methylenetetrahydrofolate reductase NADPH2
   5-Methyltetrahydrofolate + NADP+ <-> 2 H+ + 5,10-Methylenetetrahydrofolate + NADPH  (cytosol)
   Genes: 411484.7.peg.1007

17. 5-Methyltetrahydrofolate:NAD+ Oxidoreductase / Ec:1.5.1.20
   5-Methyltetrahydrofolate + NAD+ <-> 2 H+ + 5,10-Methylenetetrahydrofolate + NADH  (cytosol)
   Genes: 411484.7.peg.1007

18. GTP 7, 8-8, 9-Dihydrolase, EC 3.5.4.16
   GTP + H2O -> Formamidopyrimidine nucleoside triphosphate  (cytosol)
   Genes: 411484.7.peg.2360

19. Formamidopyrimidine Nucleoside Triphosphate 7, 8-8, 9-Dihydrolase, EC 3.5.4.16
   Formamidopyrimidine nucleoside triphosphate + H2O -> 2,5-Diaminopyrimidine nucleoside triphosphate + Formate + H+  (cytosol)
   Genes: 411484.7.peg.2360

20. GTP 7, 8-8, 9-Dihydrolase, EC 3.5.4.16
   2,5-Diaminopyrimidine nucleoside triphosphate -> 2,5-Diamino-6-(5-triphosphoryl-3,4-trihydroxy-2-oxopentyl)- amino-4-oxopyrimidine  (cytosol)
   Genes: 411484.7.peg.2360

21. 2-Amino-4-Hydroxy-6- (Erythro-1, 2, 3-Trihydroxypropyl) Dihydropteridine Triphosphate 7, 8-8, 9-Dihydrolase, EC 3.5.4.16
   7,8-dihydroneopterin 3-triphosphate(4-) + H2O -> 2,5-Diamino-6-(5-triphosphoryl-3,4-trihydroxy-2-oxopentyl)- amino-4-oxopyrimidine  (cytosol)
   Genes: 411484.7.peg.2360